One subsystem of 1806053.29 (emmamglass/PATHGENN), a genome-scale metabolic model of Corynebacterium diphtheriae bv. mitis: 5 reactions and 14 genes.
The model file names no subsystems; reactions are grouped by the subsystem or pathway that their identifiers have in BiGG, VMH, KEGG or MetaCyc, so a group may be only a fragment of its pathway.
Identifiers like rpc:RPC_4017 are KEGG genes, often of other species, which seem to stand in for this genome's matching genes.

- Selenate + ATP ⇌ PPi + Adenylylselenate in the cytosol. ATP:selenate adenylyltransferase (EC 2.7.7.4), encoded by rpc:RPC_4017 or bbt:BBta_6984 or rpe:RPE_1761 or cad:Curi_c25190 or bsym:CIT39_26695 or gak:X907_0578.
- Selenite + 3 NADPH + 4 H+ ⇌ Selenide + 3 H2O + 3 NADP in the cytosol. Hydrogen selenide:NADP+ oxidoreductase (EC 1.8.1.-, 1.8.1.9), encoded by cdi:DIP2373 or tsm:ASU32_13775 or mste:MSTE_02679 or mthn:4412656_02447 or tmar:MARIT_0467.
- Methylselenic acid + 2 NADPH + 3 H+ ⇌ Methaneselenol + 2 H2O + 2 NADP in the cytosol. methaneselenol:NADP+ oxidoreductase (EC 1.8.1.9), encoded by cdi:DIP2373 or tsm:ASU32_13775 or mste:MSTE_02679 or mthn:4412656_02447 or tmar:MARIT_0467.
- Selenocystathionine + H2O ⇌ Selenohomocysteine + NH3 + Pyruvate in the cytosol. Selenocystathionine L-homocysteine-lyase (deaminating) (EC 4.4.1.8), encoded by cdd:CDCE8392_1633.
- 5-Methyltetrahydropteroyltri-L-glutamate + Selenohomocysteine ⇌ Selenomethionine + Tetrahydropteroyltri-L-glutamate in the cytosol. 5-methyltetrahydropteroyltri-L-glutamate:L-selenohomocysteine Se-methyltransferase (EC 2.1.1.13, 2.1.1.14), encoded by cdi:DIP2167 or cdd:CDCE8392_1160.

Genes: rpc:RPC_4017, bbt:BBta_6984, rpe:RPE_1761, cad:Curi_c25190, bsym:CIT39_26695, gak:X907_0578, cdi:DIP2373, tsm:ASU32_13775, mste:MSTE_02679, mthn:4412656_02447, tmar:MARIT_0467, cdd:CDCE8392_1633, cdi:DIP2167, cdd:CDCE8392_1160

Subsystem: Selenocompound metabolism